Metabolic pathways - Hydrogenophaga crocea (part 4 of 8)
KEGG pathway hcz01100
Organism: Hydrogenophaga crocea (Prokaryotes > Bacteria > Betaproteobacteria > Hydrogenophaga)
Projected from a reference pathway through KEGG orthologs, so not all of it need apply to this organism.

[Cobalamin biosynthesis, cobyrinate a,c-diamide => cobalamin (module M00122, partly present)]
  Alternative to steps 3-4: Adenosyl cobyrinate hexaamide <=> Adenosyl cobinamide phosphate. Adenosyl cobyrinate hexaamide + D-1-Aminopropan-2-ol O-phosphate + ATP <=> Adenosyl cobinamide phosphate + ADP + Orthophosphate (R06529, EC 6.3.1.10). Catalysed by adenosylcobinamide-phosphate synthase: cobD, G9Q37_10995.
5) Adenosyl cobinamide phosphate <=> Adenosine-GDP-cobinamide. Adenosyl cobinamide phosphate + GTP <=> Adenosine-GDP-cobinamide + Diphosphate (R05222, EC 2.7.7.62). Catalysed by adenosylcobinamide kinase / adenosylcobinamide-phosphate guanylyltransferase: cobU.
6) New starting compound: Dimethylbenzimidazole <=> N1-(5-Phospho-alpha-D-ribosyl)-5,6-dimethylbenzimidazole. Nicotinate D-ribonucleotide + Dimethylbenzimidazole <=> Nicotinate + N1-(5-Phospho-alpha-D-ribosyl)-5,6-dimethylbenzimidazole + H+ (R04148, EC 2.4.2.21). Catalysed by nicotinate-nucleotide--dimethylbenzimidazole phosphoribosyltransferase: cobT (G9Q37_09180), G9Q37_20605.
7) N1-(5-Phospho-alpha-D-ribosyl)-5,6-dimethylbenzimidazole <=> alpha-Ribazole. Reaction R04594. No gene is listed for this step.
8) Adenosine-GDP-cobinamide + alpha-Ribazole <=> Cobamide coenzyme. Cobamide coenzyme + GMP <=> Adenosine-GDP-cobinamide + alpha-Ribazole (R05223, EC 2.7.8.26). Catalysed by adenosylcobinamide-GDP ribazoletransferase: G9Q37_09175.

[Reductive citrate cycle (Arnon-Buchanan cycle) (module M00173, partly present)]
1) Acetyl-CoA <=> Pyruvate. Reaction R01196 or R10866. No gene is listed for this step.
2) Pyruvate <=> Phosphoenolpyruvate. ATP + Pyruvate + H2O <=> AMP + Phosphoenolpyruvate + Orthophosphate (R00199, EC 2.7.9.2). Catalysed by pyruvate, water dikinase: ppsA (G9Q37_09425).
3) Phosphoenolpyruvate <=> Oxaloacetate. Orthophosphate + Oxaloacetate <=> H2O + Phosphoenolpyruvate + CO2 (R00345, EC 4.1.1.31). Catalysed by phosphoenolpyruvate carboxylase: ppc (G9Q37_01155), ppc (G9Q37_03295).
4) Oxaloacetate <=> (S)-Malate. Reaction R00342 (G9Q37_02230), as in step 10 of module M00009.
5) (S)-Malate <=> Fumarate. Reaction R01082 (G9Q37_05530, G9Q37_04785), as in step 9 of module M00009.
6) Fumarate <=> Succinate. Reaction R02164 (G9Q37_02210, G9Q37_02205, sdhC, sdhD), as in step 8 of module M00009.
7) Succinate <=> Succinyl-CoA. Reaction R00405 (G9Q37_16870, sucC), as in step 7 of module M00009.
8) Succinyl-CoA <=> 2-Oxoglutarate. Reaction R01197. No gene is listed for this step.
9) 2-Oxoglutarate <=> Isocitrate. Reaction R00267 (G9Q37_06355, icd), as in step 3 of module M00009.
10) Isocitrate <=> cis-Aconitate. Reaction R01900 (G9Q37_02265, acnB), as in step 2 of module M00009.
11) cis-Aconitate <=> Citrate. Reaction R01325 (G9Q37_02265, acnB), as in step 2 of module M00009.
12) Citrate <=> (3S)-Citryl-CoA. Reaction R01322. No gene is listed for this step.
13) (3S)-Citryl-CoA <=> Oxaloacetate + Acetyl-CoA. Reaction R00354. No gene is listed for this step.

[C5 isoprenoid biosynthesis, non-mevalonate pathway (module M00096, partly present)]
1) D-Glyceraldehyde 3-phosphate + Pyruvate <=> 1-Deoxy-D-xylulose 5-phosphate. Pyruvate + D-Glyceraldehyde 3-phosphate <=> 1-Deoxy-D-xylulose 5-phosphate + CO2 (R05636, EC 2.2.1.7). Catalysed by 1-deoxy-D-xylulose-5-phosphate synthase: dxs (G9Q37_10635).
2) 1-Deoxy-D-xylulose 5-phosphate <=> 2-C-Methyl-D-erythritol 4-phosphate. 2-C-Methyl-D-erythritol 4-phosphate + NADP+ <=> 1-Deoxy-D-xylulose 5-phosphate + NADPH + H+ (R05688, EC 1.1.1.267). Catalysed by 1-deoxy-D-xylulose-5-phosphate reductoisomerase: G9Q37_08835.
3) 2-C-Methyl-D-erythritol 4-phosphate <=> 4-(Cytidine 5'-diphospho)-2-C-methyl-D-erythritol. 2-C-Methyl-D-erythritol 4-phosphate + CTP <=> 4-(Cytidine 5'-diphospho)-2-C-methyl-D-erythritol + Diphosphate (R05633, EC 2.7.7.60). Catalysed by 2-C-methyl-D-erythritol 4-phosphate cytidylyltransferase: G9Q37_08955.
4) 4-(Cytidine 5'-diphospho)-2-C-methyl-D-erythritol <=> 2-Phospho-4-(cytidine 5'-diphospho)-2-C-methyl-D-erythritol. 4-(Cytidine 5'-diphospho)-2-C-methyl-D-erythritol + ATP <=> 2-Phospho-4-(cytidine 5'-diphospho)-2-C-methyl-D-erythritol + ADP (R05634, EC 2.7.1.148). Catalysed by 4-diphosphocytidyl-2-C-methyl-D-erythritol kinase: ispE (G9Q37_11380).
5) 2-Phospho-4-(cytidine 5'-diphospho)-2-C-methyl-D-erythritol <=> 2-C-Methyl-D-erythritol 2,4-cyclodiphosphate. 2-Phospho-4-(cytidine 5'-diphospho)-2-C-methyl-D-erythritol <=> 2-C-Methyl-D-erythritol 2,4-cyclodiphosphate + CMP (R05637, EC 4.6.1.12). Catalysed by 2-C-methyl-D-erythritol 2,4-cyclodiphosphate synthase: G9Q37_08950.
6) 2-C-Methyl-D-erythritol 2,4-cyclodiphosphate <=> 1-Hydroxy-2-methyl-2-butenyl 4-diphosphate. 2-C-Methyl-D-erythritol 2,4-cyclodiphosphate + 2 Reduced ferredoxin <=> 1-Hydroxy-2-methyl-2-butenyl 4-diphosphate + H2O + 2 Oxidized ferredoxin (R08689, EC 1.17.7.1). Catalysed by (E)-4-hydroxy-3-methylbut-2-enyl-diphosphate synthase: ispG (G9Q37_08625). Alternatively: 1-Hydroxy-2-methyl-2-butenyl 4-diphosphate + H2O + Oxidized flavodoxin <=> 2-C-Methyl-D-erythritol 2,4-cyclodiphosphate + Reduced flavodoxin (R10859, EC 1.17.7.3). Catalysed by (E)-4-hydroxy-3-methylbut-2-enyl-diphosphate synthase: ispG.
7) 1-Hydroxy-2-methyl-2-butenyl 4-diphosphate <=> Isopentenyl diphosphate. 1-Hydroxy-2-methyl-2-butenyl 4-diphosphate + 2 Reduced ferredoxin + 2 H+ <=> Isopentenyl diphosphate + 2 Oxidized ferredoxin + H2O (R05884, EC 1.17.7.4). Catalysed by 4-hydroxy-3-methylbut-2-en-1-yl diphosphate reductase: ispH (G9Q37_21575).
8) Isopentenyl diphosphate <=> Dimethylallyl diphosphate. Reaction R01123. No gene is listed for this step.

[Pimeloyl-ACP biosynthesis, BioC-BioH pathway, malonyl-ACP => pimeloyl-ACP (module M00572, partly present)]
1) Malonyl-[acyl-carrier protein] <=> Malonyl-[acp] methyl ester. Reaction R09543. No gene is listed for this step.
2) Malonyl-[acp] methyl ester <=> 3-Ketoglutaryl-[acp] methyl ester. Malonyl-[acp] methyl ester + Malonyl-[acyl-carrier protein] <=> 3-Ketoglutaryl-[acp] methyl ester + CO2 + Acyl-carrier protein (R10115, EC 2.3.1.179, 2.3.1.41). Catalysed by 3-oxoacyl-[acyl-carrier-protein] synthase I: G9Q37_09830; 3-oxoacyl-[acyl-carrier-protein] synthase II: fabF.
3) 3-Ketoglutaryl-[acp] methyl ester <=> 3-Hydroxyglutaryl-[acp] methyl ester. 3-Ketoglutaryl-[acp] methyl ester + NADPH + H+ <=> 3-Hydroxyglutaryl-[acp] methyl ester + NADP+ (R10116, EC 1.1.1.100). Catalysed by 3-oxoacyl-[acyl-carrier protein] reductase: G9Q37_01705, fabG, G9Q37_08505, G9Q37_08985, G9Q37_10845.
4) 3-Hydroxyglutaryl-[acp] methyl ester <=> Enoylglutaryl-[acp] methyl ester. 3-Hydroxyglutaryl-[acp] methyl ester <=> Enoylglutaryl-[acp] methyl ester + H2O (R10117, EC 4.2.1.59). Catalysed by 3-hydroxyacyl-[acyl-carrier-protein] dehydratase: fabZ.
5) Enoylglutaryl-[acp] methyl ester <=> Glutaryl-[acp] methyl ester. Enoylglutaryl-[acp] methyl ester + NADPH + H+ <=> Glutaryl-[acp] methyl ester + NADP+ (R10118, EC 1.3.1.10). Catalysed by enoyl-[acyl-carrier protein] reductase I: fabI.
6) Glutaryl-[acp] methyl ester <=> 3-Ketopimeloyl-[acp] methyl ester. Glutaryl-[acp] methyl ester + Malonyl-[acyl-carrier protein] <=> 3-Ketopimeloyl-[acp] methyl ester + CO2 + Acyl-carrier protein (R10119, EC 2.3.1.179, 2.3.1.41). Catalysed by 3-oxoacyl-[acyl-carrier-protein] synthase I: G9Q37_09830; 3-oxoacyl-[acyl-carrier-protein] synthase II: fabF.
7) 3-Ketopimeloyl-[acp] methyl ester <=> 3-Hydroxypimeloyl-[acp] methyl ester. 3-Ketopimeloyl-[acp] methyl ester + NADPH + H+ <=> 3-Hydroxypimeloyl-[acp] methyl ester + NADP+ (R10120, EC 1.1.1.100). Catalysed by 3-oxoacyl-[acyl-carrier protein] reductase: G9Q37_01705, fabG, G9Q37_08505, G9Q37_08985, G9Q37_10845.
8) 3-Hydroxypimeloyl-[acp] methyl ester <=> Enoylpimeloyl-[acp] methyl ester. 3-Hydroxypimeloyl-[acp] methyl ester <=> Enoylpimeloyl-[acp] methyl ester + H2O (R10121, EC 4.2.1.59). Catalysed by 3-hydroxyacyl-[acyl-carrier-protein] dehydratase: fabZ.
9) Enoylpimeloyl-[acp] methyl ester <=> Pimeloyl-[acyl-carrier protein] methyl ester. Enoylpimeloyl-[acp] methyl ester + NADPH + H+ <=> Pimeloyl-[acyl-carrier protein] methyl ester + NADP+ (R10122, EC 1.3.1.10). Catalysed by enoyl-[acyl-carrier protein] reductase I: fabI.
10) Pimeloyl-[acyl-carrier protein] methyl ester <=> Pimeloyl-[acyl-carrier protein]. Reaction R09725. No gene is listed for this step.

[KDO2-lipid A biosynthesis, Raetz pathway, LpxL-LpxM type (module M00060, partly present)]
1) UDP-N-acetyl-alpha-D-glucosamine <=> UDP-3-O-(3-hydroxytetradecanoyl)-N-acetylglucosamine. (3R)-3-Hydroxytetradecanoyl-[acyl-carrier protein] + UDP-N-acetyl-alpha-D-glucosamine <=> Acyl-carrier protein + UDP-3-O-(3-hydroxytetradecanoyl)-N-acetylglucosamine (R04567, EC 2.3.1.129). Catalysed by UDP-N-acetylglucosamine acyltransferase: lpxA (G9Q37_08805).
2) UDP-3-O-(3-hydroxytetradecanoyl)-N-acetylglucosamine <=> UDP-3-O-(3-hydroxytetradecanoyl)-D-glucosamine. UDP-3-O-(3-hydroxytetradecanoyl)-N-acetylglucosamine + H2O <=> UDP-3-O-(3-hydroxytetradecanoyl)-D-glucosamine + Acetate (R04587, EC 3.5.1.108). Catalysed by UDP-3-O-[3-hydroxymyristoyl] N-acetylglucosamine deacetylase: G9Q37_12615.
3) UDP-3-O-(3-hydroxytetradecanoyl)-D-glucosamine <=> UDP-2,3-bis(3-hydroxytetradecanoyl)glucosamine. UDP-3-O-(3-hydroxytetradecanoyl)-D-glucosamine + (3R)-3-Hydroxytetradecanoyl-[acyl-carrier protein] <=> UDP-2,3-bis(3-hydroxytetradecanoyl)glucosamine + Acyl-carrier protein (R04550, EC 2.3.1.191). Catalysed by UDP-3-O-[3-hydroxymyristoyl] glucosamine N-acyltransferase: lpxD (G9Q37_08815).
4) UDP-2,3-bis(3-hydroxytetradecanoyl)glucosamine <=> Lipid X. UDP-2,3-bis(3-hydroxytetradecanoyl)glucosamine + H2O <=> UMP + Lipid X (R04549, EC 3.6.1.54). Catalysed by UDP-2,3-diacylglucosamine hydrolase: G9Q37_04435.
5) UDP-2,3-bis(3-hydroxytetradecanoyl)glucosamine + Lipid X <=> Lipid A disaccharide. UDP-2,3-bis(3-hydroxytetradecanoyl)glucosamine + Lipid X <=> UDP + Lipid A disaccharide (R04606, EC 2.4.1.182). Catalysed by lipid-A-disaccharide synthase: lpxB (G9Q37_08800).
6) Lipid A disaccharide <=> 2,3,2'3'-Tetrakis(3-hydroxytetradecanoyl)-D-glucosaminyl-1,6-beta-D-glucosamine 1,4'-bisphosphate. ATP + Lipid A disaccharide <=> ADP + 2,3,2'3'-Tetrakis(3-hydroxytetradecanoyl)-D-glucosaminyl-1,6-beta-D-glucosamine 1,4'-bisphosphate (R04657, EC 2.7.1.130). Catalysed by tetraacyldisaccharide 4'-kinase: G9Q37_06330.
7) 2,3,2'3'-Tetrakis(3-hydroxytetradecanoyl)-D-glucosaminyl-1,6-beta-D-glucosamine 1,4'-bisphosphate <=> 3-Deoxy-D-manno-octulosonyl-lipid IV(A). Reaction R04658. No gene is listed for this step.
8) 3-Deoxy-D-manno-octulosonyl-lipid IV(A) <=> KDO2-lipid IVA. Reaction R05074. No gene is listed for this step.
9) KDO2-lipid IVA <=> Lauroyl-KDO2-lipid IV(A). Dodecanoyl-[acyl-carrier protein] + KDO2-lipid IVA <=> Lauroyl-KDO2-lipid IV(A) + Acyl-carrier protein (R05146, EC 2.3.1.241). Catalysed by Kdo2-lipid IVA lauroyltransferase/acyltransferase: G9Q37_20705, G9Q37_20710.
10) Lauroyl-KDO2-lipid IV(A) <=> KDO2-lipid A. Reaction R05075. No gene is listed for this step.

[Phenylacetate degradation, phenylaxetate => acetyl-CoA/succinyl-CoA (module M00878, partly present)]
1) Phenylacetic acid <=> Phenylacetyl-CoA. ATP + Phenylacetic acid + CoA <=> AMP + Diphosphate + Phenylacetyl-CoA (R02539, EC 6.2.1.30). Catalysed by phenylacetate-CoA ligase: paaF (G9Q37_12380).
2) Phenylacetyl-CoA <=> 2-(1,2-Epoxy-1,2-dihydrophenyl)acetyl-CoA. Phenylacetyl-CoA + Oxygen + NADPH + H+ <=> 2-(1,2-Epoxy-1,2-dihydrophenyl)acetyl-CoA + H2O + NADP+ (R09838, EC 1.14.13.149). Catalysed by ring-1,2-phenylacetyl-CoA epoxidase subunit PaaA: paaA (G9Q37_19395); ring-1,2-phenylacetyl-CoA epoxidase subunit PaaB: paaB (G9Q37_19390); ring-1,2-phenylacetyl-CoA epoxidase subunit PaaC: paaC (G9Q37_19385); ring-1,2-phenylacetyl-CoA epoxidase subunit PaaD: paaJ (G9Q37_19380); ring-1,2-phenylacetyl-CoA epoxidase subunit PaaE: G9Q37_19375.
3) 2-(1,2-Epoxy-1,2-dihydrophenyl)acetyl-CoA <=> 2-Oxepin-2(3H)-ylideneacetyl-CoA (R09837, EC 5.3.3.18). Catalysed by 2-(1,2-epoxy-1,2-dihydrophenyl)acetyl-CoA isomerase: G9Q37_12390.
4) 2-Oxepin-2(3H)-ylideneacetyl-CoA <=> 3-Oxo-5,6-dehydrosuberyl-CoA semialdehyde. Reaction R09836. No gene is listed for this step.
5) 3-Oxo-5,6-dehydrosuberyl-CoA semialdehyde <=> 3-Oxo-5,6-dehydrosuberyl-CoA. Reaction R09820. No gene is listed for this step.
6) 3-Oxo-5,6-dehydrosuberyl-CoA <=> 5-Carboxy-2-pentenoyl-CoA. 3-Oxo-5,6-dehydrosuberyl-CoA + CoA <=> 5-Carboxy-2-pentenoyl-CoA + Acetyl-CoA (R09839, EC 2.3.1.223). Catalysed by 2-(1,2-epoxy-1,2-dihydrophenyl)acetyl-CoA isomerase: G9Q37_12390.
7) 5-Carboxy-2-pentenoyl-CoA <=> (3S)-3-Hydroxyadipyl-CoA. 5-Carboxy-2-pentenoyl-CoA + H2O <=> (3S)-3-Hydroxyadipyl-CoA (R06942, EC 4.2.1.17). Catalysed by enoyl-CoA hydratase: G9Q37_12395; 3-hydroxyacyl-CoA dehydrogenase / enoyl-CoA hydratase / 3-hydroxybutyryl-CoA epimerase: G9Q37_06935.
8) (3S)-3-Hydroxyadipyl-CoA <=> 3-Oxoadipyl-CoA. (3S)-3-Hydroxyadipyl-CoA + NAD+ <=> 3-Oxoadipyl-CoA + NADH + H+ (R06941, EC 1.1.1.157, 1.1.1.35). Catalysed by 3-hydroxybutyryl-CoA dehydrogenase: G9Q37_06275, G9Q37_13280; 3-hydroxyacyl-CoA dehydrogenase / enoyl-CoA hydratase / 3-hydroxybutyryl-CoA epimerase: G9Q37_06935.
9) 3-Oxoadipyl-CoA <=> Succinyl-CoA. Succinyl-CoA + Acetyl-CoA <=> CoA + 3-Oxoadipyl-CoA (R00829, EC 2.3.1.16). Catalysed by acetyl-CoA acyltransferase: G9Q37_13105.

[PreQ1 biosynthesis, GTP => 7-Aminomethyl-7-deazaguanine (module M00988, partly present)]
1) GTP <=> Formamidopyrimidine nucleoside triphosphate. Reaction R00428 (G9Q37_21250), as in step 1 of module M00126.
2) Formamidopyrimidine nucleoside triphosphate <=> 2,5-Diaminopyrimidine nucleoside triphosphate. Reaction R05046 (G9Q37_21250), as in step 2 of module M00126.
3) 2,5-Diaminopyrimidine nucleoside triphosphate <=> 2,5-Diamino-6-(5'-triphosphoryl-3',4'-trihydroxy-2'-oxopentyl)-amino-4-oxopyrimidine. Reaction R05048 (G9Q37_21250), as in step 3 of module M00126.
4) 2,5-Diamino-6-(5'-triphosphoryl-3',4'-trihydroxy-2'-oxopentyl)-amino-4-oxopyrimidine <=> 7,8-Dihydroneopterin 3'-triphosphate. Reaction R04639 (G9Q37_21250), as in step 4 of module M00126.
5) 7,8-Dihydroneopterin 3'-triphosphate <=> 6-Carboxy-5,6,7,8-tetrahydropterin. Reaction R09959. No gene is listed for this step.
6) 6-Carboxy-5,6,7,8-tetrahydropterin <=> 7-Carboxy-7-carbaguanine. 6-Carboxy-5,6,7,8-tetrahydropterin <=> 7-Carboxy-7-carbaguanine + Ammonia (R10002, EC 4.3.99.3). Catalysed by 7-carboxy-7-deazaguanine synthase: queE (G9Q37_19980).
7) 7-Carboxy-7-carbaguanine <=> 7-Cyano-7-carbaguanine. 2 ATP + Ammonia + 7-Carboxy-7-carbaguanine <=> 2 AMP + 2 Diphosphate + 7-Cyano-7-carbaguanine (R09978, EC 6.3.4.20). Catalysed by 7-cyano-7-deazaguanine synthase: queC (G9Q37_20460).
8) 7-Cyano-7-carbaguanine <=> 7-Aminomethyl-7-carbaguanine. 7-Aminomethyl-7-carbaguanine + 2 NADP+ <=> 7-Cyano-7-carbaguanine + 2 NADPH + 2 H+ (R07605, EC 1.7.1.13). Catalysed by 7-cyano-7-deazaguanine reductase: queF (G9Q37_11875).

[Formaldehyde assimilation, serine pathway (module M00346, partly present)]
1) Glycine <=> L-Serine. 5,10-Methylenetetrahydrofolate + Glycine + H2O <=> Tetrahydrofolate + L-Serine (R00945, EC 2.1.2.1). Catalysed by glycine hydroxymethyltransferase: G9Q37_04410.
2) L-Serine <=> Hydroxypyruvate. Reaction R00588. No gene is listed for this step.
3) Hydroxypyruvate <=> D-Glycerate. D-Glycerate + NAD+ <=> Hydroxypyruvate + NADH + H+ (R01388, EC 1.1.1.81). Catalysed by glyoxylate/hydroxypyruvate/2-ketogluconate reductase: G9Q37_09760; glyoxylate/hydroxypyruvate reductase: G9Q37_19240.
4) D-Glycerate <=> 2-Phospho-D-glycerate. D-Glycerate + ATP <=> 2-Phospho-D-glycerate + ADP (R08572, EC 2.7.1.165). Catalysed by glycerate 2-kinase: G9Q37_01230.
5) 2-Phospho-D-glycerate <=> Phosphoenolpyruvate. Reaction R00658 (eno), as in step 2 of module M00003.
6) Phosphoenolpyruvate <=> Oxaloacetate. Reaction R00345 (ppc), as in step 3 of module M00173.
7) Oxaloacetate <=> (S)-Malate. Reaction R00342 (G9Q37_02230), as in step 10 of module M00009.
8) (S)-Malate <=> L-Malyl-CoA. Reaction R01256. No gene is listed for this step.
9) L-Malyl-CoA <=> Glyoxylate. Reaction R00473. No gene is listed for this step.
10) Glyoxylate <=> Glycine. Reaction R00588. No gene is listed for this step.

[De novo pyrimidine biosynthesis, glutamine (+ PRPP) => UMP (module M00051, partly present)]
1) L-Glutamine <=> Carbamoyl phosphate. 2 ATP + L-Glutamine + HCO3- + H2O <=> 2 ADP + Orthophosphate + L-Glutamate + Carbamoyl phosphate (R00575, EC 6.3.5.5). Catalysed by carbamoyl-phosphate synthase large subunit: carB (G9Q37_08780); carbamoyl-phosphate synthase small subunit: carA (G9Q37_08785).
2) Carbamoyl phosphate <=> N-Carbamoyl-L-aspartate. Carbamoyl phosphate + L-Aspartate <=> Orthophosphate + N-Carbamoyl-L-aspartate (R01397, EC 2.1.3.2). Catalysed by aspartate carbamoyltransferase catalytic subunit: G9Q37_12230.
3) N-Carbamoyl-L-aspartate <=> (S)-Dihydroorotate. (S)-Dihydroorotate + H2O <=> N-Carbamoyl-L-aspartate (R01993, EC 3.5.2.3). Catalysed by dihydroorotase: G9Q37_12225, pyrC (G9Q37_12805).
4) (S)-Dihydroorotate <=> Orotate. (S)-Dihydroorotate + Quinone <=> Orotate + Hydroquinone (R01868, EC 1.3.5.2). Catalysed by dihydroorotate dehydrogenase: G9Q37_08045.
5) Orotate + 5-Phospho-alpha-D-ribose 1-diphosphate <=> Orotidine 5'-phosphate. Orotidine 5'-phosphate + Diphosphate <=> Orotate + 5-Phospho-alpha-D-ribose 1-diphosphate (R01870, EC 2.4.2.10). Catalysed by orotate phosphoribosyltransferase: pyrE (G9Q37_18225).
6) Orotidine 5'-phosphate <=> UMP. Orotidine 5'-phosphate <=> UMP + CO2 (R00965, EC 4.1.1.23). Catalysed by orotidine-5'-phosphate decarboxylase: pyrF (G9Q37_14520).

[Leucine degradation, leucine => acetoacetate + acetyl-CoA (module M00036, partly present)]
1) L-Leucine <=> 4-Methyl-2-oxopentanoate. L-Leucine + 2-Oxoglutarate <=> 4-Methyl-2-oxopentanoate + L-Glutamate (R01090, EC 2.6.1.42). Catalysed by branched-chain amino acid aminotransferase: G9Q37_18445.
2) 4-Methyl-2-oxopentanoate + Enzyme N6-(lipoyl)lysine => [Dihydrolipoyllysine-residue (2-methylpropanoyl)transferase] S-(3-methylbutanoyl)dihydrolipoyllysine. Reaction R07601 then R07602. No gene is listed for this step.
3) [Dihydrolipoyllysine-residue (2-methylpropanoyl)transferase] S-(3-methylbutanoyl)dihydrolipoyllysine <=> 3-Methylbutanoyl-CoA + Enzyme N6-(dihydrolipoyl)lysine. Reaction R04097. No gene is listed for this step.
4) Enzyme N6-(dihydrolipoyl)lysine <=> Enzyme N6-(lipoyl)lysine. Reaction R07618 (lpdA), as in step 6 of module M00009.
5) From the product of step 3: 3-Methylbutanoyl-CoA <=> 3-Methylcrotonyl-CoA. 3-Methylbutanoyl-CoA + FAD <=> 3-Methylcrotonyl-CoA + FADH2 (R04095, EC 1.3.8.4, 1.3.8.7). Catalysed by acyl-CoA dehydrogenase: G9Q37_06255, G9Q37_09975, G9Q37_12935, G9Q37_13495, G9Q37_19225; isovaleryl-CoA dehydrogenase: G9Q37_19140.
6) 3-Methylcrotonyl-CoA <=> 3-Methylglutaconyl-CoA. ATP + 3-Methylcrotonyl-CoA + HCO3- <=> ADP + Orthophosphate + 3-Methylglutaconyl-CoA (R04138, EC 6.4.1.4). Catalysed by 3-methylcrotonyl-CoA carboxylase alpha subunit: G9Q37_19235; 3-methylcrotonyl-CoA carboxylase beta subunit: G9Q37_19210.
7) 3-Methylglutaconyl-CoA <=> (S)-3-Hydroxy-3-methylglutaryl-CoA. (S)-3-Hydroxy-3-methylglutaryl-CoA <=> 3-Methylglutaconyl-CoA + H2O (R02085, EC 4.2.1.18). Catalysed by methylglutaconyl-CoA hydratase: G9Q37_19230.
8) (S)-3-Hydroxy-3-methylglutaryl-CoA <=> Acetoacetate. (S)-3-Hydroxy-3-methylglutaryl-CoA <=> Acetyl-CoA + Acetoacetate (R01360, EC 4.1.3.4). Catalysed by hydroxymethylglutaryl-CoA lyase: G9Q37_01595, G9Q37_14005, G9Q37_15495, G9Q37_19245.

[NAD biosynthesis, tryptophan => quinolinate => NAD (module M00912, partly present)]
1) L-Tryptophan <=> L-Formylkynurenine. L-Tryptophan + Oxygen <=> L-Formylkynurenine (R00678, EC 1.13.11.11). Catalysed by tryptophan 2,3-dioxygenase: kynA (G9Q37_02305).
2) L-Formylkynurenine <=> L-Kynurenine. L-Formylkynurenine + H2O <=> Formate + L-Kynurenine (R01959, EC 3.5.1.9). Catalysed by arylformamidase: G9Q37_10740; arylformamidase: kynB (G9Q37_02315).
3) L-Kynurenine <=> 3-Hydroxy-L-kynurenine. Reaction R01960. No gene is listed for this step.
4) 3-Hydroxy-L-kynurenine <=> 3-Hydroxyanthranilate. 3-Hydroxy-L-kynurenine + H2O <=> 3-Hydroxyanthranilate + L-Alanine (R02668, EC 3.7.1.3). Catalysed by kynureninase: kynU (G9Q37_02310).
5) 3-Hydroxyanthranilate <=> 2-Amino-3-carboxymuconate semialdehyde. Reaction R02665. No gene is listed for this step.
6) 2-Amino-3-carboxymuconate semialdehyde <=> Quinolinate. Quinolinate + H2O <=> 2-Amino-3-carboxymuconate semialdehyde (R04293). Non-enzymatic.
7) Quinolinate <=> Nicotinate D-ribonucleotide. Reaction R03348 (nadC), as in step 3 of module M00115.
8) Nicotinate D-ribonucleotide <=> Deamino-NAD+. Reaction R03005 (nadD), as in step 4 of module M00115.
9) Deamino-NAD+ <=> NAD+. Reaction R00257 (G9Q37_08415), as in step 5 of module M00115.

[Ubiquinone biosynthesis, prokaryotes, chorismate (+ polyprenyl-PP) => ubiquinol (module M00117, partly present)]
1) Chorismate <=> 4-Hydroxybenzoate. Reaction R01302. No gene is listed for this step.
2) 4-Hydroxybenzoate + all-trans-Polyprenyl diphosphate <=> 4-Hydroxy-3-polyprenylbenzoate. all-trans-Polyprenyl diphosphate + 4-Hydroxybenzoate <=> 4-Hydroxy-3-polyprenylbenzoate + Diphosphate (R05000, EC 2.5.1.39). Catalysed by 4-hydroxybenzoate polyprenyltransferase: ubiA (G9Q37_14335).
3) 4-Hydroxy-3-polyprenylbenzoate <=> 2-Polyprenylphenol. Reaction R04985. No gene is listed for this step.
4) 2-Polyprenylphenol <=> 2-Polyprenyl-6-hydroxyphenol. Reaction R08768. No gene is listed for this step.
5) 2-Polyprenyl-6-hydroxyphenol <=> 2-Polyprenyl-6-methoxyphenol. 2-Polyprenyl-6-hydroxyphenol + S-Adenosyl-L-methionine <=> 2-Polyprenyl-6-methoxyphenol + S-Adenosyl-L-homocysteine (R08769, EC 2.1.1.222). Catalysed by 2-polyprenyl-6-hydroxyphenyl methylase / 3-demethylubiquinone-9 3-methyltransferase: ubiG (G9Q37_03905).
6) 2-Polyprenyl-6-methoxyphenol <=> 2-Methoxy-6-all-trans-polyprenyl-1,4-benzoquinol. Reaction R12658. No gene is listed for this step.
7) 2-Methoxy-6-all-trans-polyprenyl-1,4-benzoquinol <=> 5-Methoxy-2-methyl-3-(all-trans-polyprenyl)benzene-1,4-diol. S-Adenosyl-L-methionine + 2-Methoxy-6-all-trans-polyprenyl-1,4-benzoquinol <=> S-Adenosyl-L-homocysteine + 5-Methoxy-2-methyl-3-(all-trans-polyprenyl)benzene-1,4-diol (R09737, EC 2.1.1.201). Catalysed by demethylmenaquinone methyltransferase / 2-methoxy-6-polyprenyl-1,4-benzoquinol methylase: ubiE (G9Q37_21170).
8) 5-Methoxy-2-methyl-3-(all-trans-polyprenyl)benzene-1,4-diol <=> 3-Demethylubiquinol. 5-Methoxy-2-methyl-3-(all-trans-polyprenyl)benzene-1,4-diol + Reduced acceptor + Oxygen <=> 3-Demethylubiquinol + Acceptor + H2O (R12067, EC 1.14.99.60). Catalysed by 3-demethoxyubiquinol 3-hydroxylase: coq7 (G9Q37_20620).
9) 3-Demethylubiquinol <=> Ubiquinol. S-Adenosyl-L-methionine + 3-Demethylubiquinol <=> S-Adenosyl-L-homocysteine + Ubiquinol (R12657, EC 2.1.1.64). Catalysed by 2-polyprenyl-6-hydroxyphenyl methylase / 3-demethylubiquinone-9 3-methyltransferase: ubiG.

[Pyridoxal phosphate biosynthesis, erythrose-4P => pyridoxal-P (module M00124, partly present)]
1) D-Erythrose 4-phosphate <=> 4-Phospho-D-erythronate. Reaction R01825. No gene is listed for this step.
2) 4-Phospho-D-erythronate <=> 2-Oxo-3-hydroxy-4-phosphobutanoate. Reaction R04210. No gene is listed for this step.
3) 2-Oxo-3-hydroxy-4-phosphobutanoate <=> O-Phospho-4-hydroxy-L-threonine. O-Phospho-4-hydroxy-L-threonine + 2-Oxoglutarate <=> 2-Oxo-3-hydroxy-4-phosphobutanoate + L-Glutamate (R05085, EC 2.6.1.52). Catalysed by phosphoserine aminotransferase: serC.
4) O-Phospho-4-hydroxy-L-threonine <=> 2-Amino-3-oxo-4-phosphonooxybutyrate. O-Phospho-4-hydroxy-L-threonine + NAD+ <=> 2-Amino-3-oxo-4-phosphonooxybutyrate + NADH + H+ (R05681, EC 1.1.1.262). Catalysed by 4-hydroxythreonine-4-phosphate dehydrogenase: pdxA (G9Q37_20955).
5) 2-Amino-3-oxo-4-phosphonooxybutyrate <=> 3-Amino-2-oxopropyl phosphate. 2-Amino-3-oxo-4-phosphonooxybutyrate <=> 3-Amino-2-oxopropyl phosphate + CO2 (R07406, EC 1.1.1.262). Catalysed by 4-hydroxythreonine-4-phosphate dehydrogenase: pdxA.
6) 3-Amino-2-oxopropyl phosphate <=> Pyridoxine phosphate. 3-Amino-2-oxopropyl phosphate + 1-Deoxy-D-xylulose 5-phosphate <=> Pyridoxine phosphate + Orthophosphate + 2 H2O (R05838, EC 2.6.99.2). Catalysed by pyridoxine 5-phosphate synthase: G9Q37_02120.
7) Pyridoxine phosphate <=> Pyridoxal phosphate. Pyridoxine phosphate + Oxygen <=> Hydrogen peroxide + Pyridoxal phosphate (R00278, EC 1.4.3.5). Catalysed by pyridoxamine 5'-phosphate oxidase: pdxH (G9Q37_02395).

[Thiamine biosynthesis, prokaryotes, AIR (+ DXP/glycine) => TMP/TPP (module M00895, partly present)]
1) Sulfur-carrier protein <=> Adenylyl-[sulfur-carrier protein]. Reaction R07459. No gene is listed for this step.
2) Adenylyl-[sulfur-carrier protein] <=> Thiocarboxy-[sulfur-carrier protein]. Reaction R07461. No gene is listed for this step.
3) New starting compound: Glycine <=> Iminoglycine. Glycine + Oxygen <=> Iminoglycine + Hydrogen peroxide (R07463, EC 1.4.3.19). Catalysed by glycine oxidase: G9Q37_01260.
4) 1-Deoxy-D-xylulose 5-phosphate + Iminoglycine + Thiocarboxy-[sulfur-carrier protein] <=> 2-[(2R,5Z)-2-Carboxy-4-methylthiazol-5(2H)-ylidene]ethyl phosphate. 1-Deoxy-D-xylulose 5-phosphate + Iminoglycine + Thiocarboxy-[sulfur-carrier protein] <=> 2-[(2R,5Z)-2-Carboxy-4-methylthiazol-5(2H)-ylidene]ethyl phosphate + Sulfur-carrier protein + 2 H2O (R10247, EC 2.8.1.10). Catalysed by thiazole synthase: G9Q37_01250.
5) 2-[(2R,5Z)-2-Carboxy-4-methylthiazol-5(2H)-ylidene]ethyl phosphate <=> 2-(2-Carboxy-4-methylthiazol-5-yl)ethyl phosphate. Reaction R09977. No gene is listed for this step.
6) New starting compound: Aminoimidazole ribotide <=> 4-Amino-2-methyl-5-(phosphooxymethyl)pyrimidine. Aminoimidazole ribotide + S-Adenosyl-L-methionine <=> 4-Amino-2-methyl-5-(phosphooxymethyl)pyrimidine + 5'-Deoxyadenosine + L-Methionine + Formate + CO (R03472, EC 4.1.99.17). Catalysed by phosphomethylpyrimidine synthase: thiC (G9Q37_01265).
7) 4-Amino-2-methyl-5-(phosphooxymethyl)pyrimidine <=> 4-Amino-5-hydroxymethyl-2-methylpyrimidine diphosphate. ATP + 4-Amino-2-methyl-5-(phosphooxymethyl)pyrimidine <=> ADP + 4-Amino-5-hydroxymethyl-2-methylpyrimidine diphosphate (R04509, EC 2.7.4.7). Catalysed by hydroxymethylpyrimidine/phosphomethylpyrimidine kinase: G9Q37_12285, thiD (G9Q37_13525).
8) 4-Amino-5-hydroxymethyl-2-methylpyrimidine diphosphate + 2-(2-Carboxy-4-methylthiazol-5-yl)ethyl phosphate <=> Thiamin monophosphate. Reaction R10712. No gene is listed for this step.
9) Thiamin monophosphate <=> Thiamin diphosphate. ATP + Thiamin monophosphate <=> ADP + Thiamin diphosphate (R00617, EC 2.7.4.16). Catalysed by thiamine-monophosphate kinase: thiL (G9Q37_18715).

[Methylcitrate cycle (module M00982, partly present)]
1) Oxaloacetate + Propanoyl-CoA <=> 2-Methylcitrate. Reaction R00931. No gene is listed for this step.
2) 2-Methylcitrate <=> 2-Methyl-trans-aconitate. Reaction R11263. No gene is listed for this step.
3) 2-Methyl-trans-aconitate <=> (Z)-But-2-ene-1,2,3-tricarboxylate. Reaction R11264. No gene is listed for this step.
4) (Z)-But-2-ene-1,2,3-tricarboxylate <=> (2S,3R)-3-Hydroxybutane-1,2,3-tricarboxylate. (2S,3R)-3-Hydroxybutane-1,2,3-tricarboxylate <=> (Z)-But-2-ene-1,2,3-tricarboxylate + H2O (R04425, EC 4.2.1.99). Catalysed by aconitate hydratase 2 / 2-methylisocitrate dehydratase: acnB.
5) (2S,3R)-3-Hydroxybutane-1,2,3-tricarboxylate <=> Succinate. (2S,3R)-3-Hydroxybutane-1,2,3-tricarboxylate <=> Pyruvate + Succinate (R00409, EC 4.1.3.30). Catalysed by isocitrate/methylisocitrate lyase: aceA.
6) Succinate <=> Fumarate. Reaction R02164 (G9Q37_02210, G9Q37_02205, sdhC, sdhD), as in step 8 of module M00009.
7) Fumarate <=> (S)-Malate. Reaction R01082 (G9Q37_05530, G9Q37_04785), as in step 9 of module M00009.
8) (S)-Malate <=> Oxaloacetate. Reaction R00342 (G9Q37_02230), as in step 10 of module M00009.

[Tyrosine degradation, tyrosine => homogentisate (module M00044, partly present)]
1) L-Tyrosine <=> 3-(4-Hydroxyphenyl)pyruvate. Reaction R00734 (G9Q37_20885, G9Q37_06765), as in step 3 of module M00025.
2) 3-(4-Hydroxyphenyl)pyruvate <=> Homogentisate. 3-(4-Hydroxyphenyl)pyruvate + Oxygen <=> Homogentisate + CO2 (R02521, EC 1.13.11.27). Catalysed by 4-hydroxyphenylpyruvate dioxygenase: hppD (G9Q37_19075), G9Q37_20025.
3) Homogentisate <=> 4-Maleylacetoacetate. Reaction R02519. No gene is listed for this step.
4) 4-Maleylacetoacetate <=> 4-Fumarylacetoacetate (R03181, EC 5.2.1.2). Catalysed by maleylacetoacetate isomerase: maiA (G9Q37_06665).
5) 4-Fumarylacetoacetate <=> Acetoacetate + Fumarate. Acetoacetate + Fumarate <=> 4-Fumarylacetoacetate + H2O (R01364, EC 3.7.1.2). Catalysed by fumarylacetoacetate (FAA) hydrolase: G9Q37_14710.

[Pantothenate biosynthesis, valine/L-aspartate => pantothenate (module M00119, partly present)]
1) L-Valine <=> 3-Methyl-2-oxobutanoic acid. Reaction R01214 (G9Q37_18445), as in step 5 of module M00019.
2) 3-Methyl-2-oxobutanoic acid <=> 2-Dehydropantoate. 5,10-Methylenetetrahydrofolate + 3-Methyl-2-oxobutanoic acid + H2O <=> Tetrahydrofolate + 2-Dehydropantoate (R01226, EC 2.1.2.11). Catalysed by 3-methyl-2-oxobutanoate hydroxymethyltransferase: panB (G9Q37_21330).
3) 2-Dehydropantoate <=> (R)-Pantoate. (R)-Pantoate + NADP+ <=> 2-Dehydropantoate + NADPH + H+ (R02472, EC 1.1.1.169). Catalysed by 2-dehydropantoate 2-reductase: G9Q37_18515.
4) New starting compound: L-Aspartate <=> beta-Alanine. Reaction R00489. No gene is listed for this step.
5) (R)-Pantoate + beta-Alanine <=> Pantothenate. ATP + (R)-Pantoate + beta-Alanine <=> AMP + Diphosphate + Pantothenate (R02473, EC 6.3.2.1). Catalysed by pantoate--beta-alanine ligase: G9Q37_21325.
